Lactobacillus vaccinostercus DSM 20634 (Tjmoutinho/Lactobacillus): Porphyrin and chlorophyll metabolism
Organism: Paucilactobacillus vaccinostercus DSM 20634
15 reactions and 2 genes.
The model file names no subsystems; reactions are grouped by the subsystem or pathway that their identifiers have in BiGG, VMH, KEGG or MetaCyc, so a group may be only a fragment of its pathway.

- ATP + L-Glutamate + tRNA-Glu => PPi + AMP + H+ + L-Glutamyl-tRNA-Glu in the cytosol. L-Glutamate:tRNA(Glu) ligase (AMP-forming) (EC 6.1.1.17, 6.1.1.24), encoded by 1423813_._3_._peg_._522.
- ATP + H+ + Cobinamide => Triphosphate + Adenosyl cobinamide in the cytosol. ATP:cobinamide Cobeta-adenosyltransferase (EC 2.5.1.17), no gene assigned.
- ATP + Adenosyl cobinamide <=> ADP + H+ + Adenosyl cobinamide phosphate in the cytosol. Adenosyl cobinamide kinase (EC 2.7.1.156), encoded by 1423813_._3_._peg_._1017.
- GTP + Adenosyl cobinamide <=> GDP + H+ + Adenosyl cobinamide phosphate in the cytosol. rxn04413 (EC 2.7.1.156), encoded by 1423813_._3_._peg_._1017.
- GTP + Adenosyl cobinamide phosphate => PPi + H+ + Adenosylcobinamide-GDP in the cytosol. Adenosyl cobinamide phosphate guanyltransferase (EC 2.7.7.62), no gene assigned.
- alpha-Ribazole + Adenosylcobinamide-GDP => H+ + GMP + Calomide in the cytosol. Adenosylcobalamin 5'-phosphate synthase (EC 2.7.8.26), no gene assigned.
- Nicotinate ribonucleotide + Dimethylbenzimidazole => H+ + Niacin + alpha-Ribazole 5'-phosphate in the cytosol. Nicotinate-nucleotide:dimethylbenzimidazole phospho-D-ribosyltransferase (EC 2.4.2.21), no gene assigned.
- H2O + alpha-Ribazole 5'-phosphate => Phosphate + alpha-Ribazole in the cytosol. alpha-ribazole 5-phosphate phosphatase (EC 3.1.3.73), no gene assigned.
- Heme + 2 H+ => Protoporphyrin + Fe2+ in the cytosol. protoheme ferro-lyase (protoporphyrin-forming) (EC 4.99.1.1), no gene assigned.
- 6 H2O + 2 Protoporphyrin => 3 O2 + 2 ProtoporphyrinogenIX in the cytosol. Protoporphyrinogen-IX:oxygen oxidoreductase (EC 1.3.3.4), no gene assigned.
- 2 H2O + 2 CO2 + ProtoporphyrinogenIX => O2 + 2 H+ + CoproporphyrinogenIII in the cytosol. Coproporphyrinogen:oxygen oxidoreductase(decarboxylating) (EC 1.3.3.3), no gene assigned.
- 4 CO2 + CoproporphyrinogenIII => 4 H+ + UroporphyrinogenIII in the cytosol. Uroporphyrinogen-III carboxy-lyase (EC 4.1.1.37), no gene assigned.
- 2 S-Adenosyl-L-methionine + UroporphyrinogenIII => 2 S-Adenosyl-homocysteine + H+ + Precorrin 2 in the cytosol. S-Adenosyl-L-methionine:uroporphyrin-III C-methyltransferase (EC 2.1.1.107), no gene assigned.
- NAD + Precorrin 2 => NADH + 2 H+ + Sirohydrochlorin in the cytosol. S-Adenosyl-L-methionine:uroporphyrin-III C-methyltransferase (EC 1.3.1.76), no gene assigned.
- Sirohydrochlorin + Fe2+ => 2 H+ + Siroheme in the cytosol. S-Adenosyl-L-methionine:uroporphyrin-III C-methyltransferase (EC 4.99.1.4), no gene assigned.